A KEGG organism pathway
Organism: Anopheles merus (Eukaryotes > Animals > Insects > Diptera)
Genes are placed on KEGG's reference pathway by orthology. The organism may not use every step.
Only part of this genome's gene assignments is listed here.

Reactions:
* Sulfate => Adenylyl sulfate. ATP + Sulfate <=> Diphosphate + Adenylyl sulfate (R00529, EC 2.7.7.4). Catalysed by 3'-phosphoadenosine 5'-phosphosulfate synthase: 121587936, 121602322.
* Adenylyl sulfate => 3'-Phosphoadenylyl sulfate. ATP + Adenylyl sulfate <=> ADP + 3'-Phosphoadenylyl sulfate (R00509, EC 2.7.1.25). Catalysed by 3'-phosphoadenosine 5'-phosphosulfate synthase: 121587936, 121602322.

The pathway described above: Sulfur cycle - Anopheles merus
KEGG pathway amer01320
Class: Pathway map
